A KEGG organism pathway
Organism: Streptococcus thermophilus ND03 (Prokaryotes > Bacteria > Bacilli > Streptococcus)
Genes are placed on KEGG's reference pathway by orthology. The organism may not use every step.

## Genes
* STND_1161: Exonuclease RecJ [K07462; EC 3.1.-.-]
* STND_1687: Single-stranded DNA-binding protein [K03111]
* STND_1783: Single-stranded DNA-binding protein [K03111]
* STND_1958: DNA replication and repair protein recF [K03629]
* STND_0024: DNA repair protein recO [K03584]
* STND_0614: Recombination protein recR [K06187]
* STND_0066: recombinase A [K03553]
* STND_1696: DNA polymerase I [K02335; EC 2.7.7.7]
* STND_0063: Holliday junction ATP-dependent DNA helicase ruvA [K03550]
* STND_1887: Holliday junction ATP-dependent DNA helicase ruvB [K03551; EC 5.6.2.4]
* STND_1661: ATP-dependent DNA helicase recG, transcription-repair coupling factor, putative [K03655; EC 5.6.2.4]
* STND_1702: ATP-dependent DNA helicase, RecD/TraA family [K03581; EC 3.1.11.5]
* STND_1134: DNA polymeraDNA polymerase III alphase III alpha subunit [K02337; EC 2.7.7.7]
* STND_0068: DNA polymerase III polC-type [K03763; EC 2.7.7.7]
* STND_0002: DNA polymerase III, beta subunit [K02338; EC 2.7.7.7]
* STND_1101: DNA polymerase III, tau subunit [K02343; EC 2.7.7.7]
* STND_0709: DNA polymerase III delta subunit [K02340; EC 2.7.7.7]
* STND_0487: DNA polymerase III, delta prime subunit [K02341; EC 2.7.7.7]
* STND_1536: DNA polymerase III epsilon subunit [K02342; EC 2.7.7.7]
* STND_1361: Replication restart DNA helicase PriA [K04066; EC 5.6.2.4]

Name of this pathway: Homologous recombination - Streptococcus thermophilus ND03
KEGG pathway stn03440
Class: Genetic Information Processing > Replication and repair

Homologous recombination (HR) is essential for the accurate repair of DNA double-strand breaks (DSBs), potentially lethal lesions. HR takes place in the late S-G2 phase of the cell cycle and involves the generation of a single-stranded region of DNA, followed by strand invasion, formation of a Holliday junction, DNA synthesis using the intact strand as a template, branch migration and resolution. It is investigated that RecA/Rad51 family proteins play a central role. The breast cancer susceptibility protein Brca2 and the RecQ helicase BLM (Bloom syndrome mutated) are tumor suppressors that maintain genome integrity, at least in part, through HR.
